# De Novo Triacylglycerol Biosynthesis TG(15:0/18:1(11Z)/15:0) (SMP0167823)

Organism: Rattus norvegicus
Category: Metabolite Pathway / Metabolic
Propagated by homology from SMP0017153

## Summary
A triglyceride (TG, triacylglycerol, TAG, or triacylglyceride) is an ester derived from glycerol and three fatty acids. Triglycerides are the main constituents of body fat in humans and other animals, as well as vegetable fat. They are also present in the blood to enable the bidirectional transference of adipose fat and blood glucose from the liver, and are a major component of human skin oils. (Wikipedia) De novo biosynthesis of triglycerides is also known as the phosphatidic acid pathway, and it is mainly associated with the liver and adipose tissue. All membrane-localized enzymes are coloured dark green in the image. First, dihydroxyacetone phosphate (or glycerone phosphate) from glycolysis is used by the cytosolic enzyme glycerol-3-phosphate dehydrogenase [NAD(+)] to synthesize sn-glycerol 3-phosphate. Second, the mitochondrial outer membrane enzyme glycerol-3-phosphate acyltransferase esterifies an acyl-group to the sn-1 position of sn-glycerol 3-phosphate to form 1-acyl-sn-glycerol 3-phosphate (lysophosphatidic acid or LPA). The next three steps are localized to the endoplasmic reticulum membrane. The enzyme 1-acyl-sn-glycerol-3-phosphate acyltransferase converts LPA into phosphatidic acid (1,2-diacyl-sn-glycerol 3-phosphate) by esterifying an acyl-group to the sn-2 position of the glycerol backbone. Next, magnesium-dependent phosphatidate phosphatase catalyzes the conversion of phosphatidic acid into diacylglycerol. Last, the enzyme diacylglycerol O-acyltransferase synthesizes triacylglycerol from diacylglycerol and a fatty acyl-CoA.

## Reactions among these elements
1. Dihydroxyacetone phosphate + NADH => Glycerol 3-phosphate + NAD; catalyst: Glycerol-3-phosphate dehydrogenase [NAD(+)], cytoplasmic
2. Pentadecanoyl-CoA + Glycerol 3-phosphate => Coenzyme A + LysoPA(15:0/0:0); catalyst: Glycerol-3-phosphate acyltransferase (Gpat2), glycerol-3-phosphate acyltransferase
3. LysoPA(15:0/0:0) + cis-Vaccenoyl-CoA => Coenzyme A + PA(15:0/18:1(11Z)); catalyst: 1-Acyl-sn-glycerol-3-phosphate acyltransferase
4. PA(15:0/18:1(11Z)) + Water => DG(15:0/18:1(11Z)/0:0) + Phosphate; catalyst: Phosphatidate phosphatase
5. DG(15:0/18:1(11Z)/0:0) + Pentadecanoyl-CoA => TG(15:0/18:1(11Z)/15:0) + Coenzyme A; catalyst: Diacylglycerol O-acyltransferase

## Proteins
Glycerol-3-phosphate dehydrogenase [NAD(+)], cytoplasmic (Gpd1, Q5I0F4)

## Metabolites
cis-Vaccenoyl-CoA; Coenzyme A; DG(15:0/18:1(11Z)/0:0); Dihydroxyacetone phosphate; Glycerol 3-phosphate; Hydrogen Ion; LysoPA(15:0/0:0); NAD; NADH; PA(15:0/18:1(11Z)); Pentadecanoyl-CoA; Phosphate; TG(15:0/18:1(11Z)/15:0); Water

## References
PMID 15057822, PMID 22673903